Thiamine metabolism - Clostridium botulinum F Langeland
KEGG pathway cbf00730
Organism: Clostridium botulinum F Langeland (Prokaryotes > Bacteria > Clostridia > Clostridium)
The steps and any description are KEGG's general ones. This genome's genes are matched to them by orthology.
Class: Metabolism > Metabolism of cofactors and vitamins

[Thiamine salvage pathway, HMP/HET => TMP (module M00899, complete in this genome)]
Step 1: 5-(2-Hydroxyethyl)-4-methylthiazole => 4-Methyl-5-(2-phosphooxyethyl)thiazole. ATP + 5-(2-Hydroxyethyl)-4-methylthiazole <=> ADP + 4-Methyl-5-(2-phosphooxyethyl)thiazole (R04448, EC 2.7.1.50). Catalysed by hydroxyethylthiazole kinase: thiM-1 (CLI_0535), thiM-2 (CLI_2303).
Step 2: New starting compound: 4-Amino-5-hydroxymethyl-2-methylpyrimidine => 4-Amino-2-methyl-5-(phosphooxymethyl)pyrimidine. ATP + 4-Amino-5-hydroxymethyl-2-methylpyrimidine <=> ADP + 4-Amino-2-methyl-5-(phosphooxymethyl)pyrimidine (R03471, EC 2.7.1.49). Catalysed by hydroxymethylpyrimidine/phosphomethylpyrimidine kinase: thiD-1 (CLI_0536), thiD-2 (CLI_0857).
Step 3: 4-Amino-2-methyl-5-(phosphooxymethyl)pyrimidine => 4-Amino-5-hydroxymethyl-2-methylpyrimidine diphosphate. ATP + 4-Amino-2-methyl-5-(phosphooxymethyl)pyrimidine <=> ADP + 4-Amino-5-hydroxymethyl-2-methylpyrimidine diphosphate (R04509, EC 2.7.4.7). Catalysed by hydroxymethylpyrimidine/phosphomethylpyrimidine kinase: thiD-1, thiD-2.
Step 4: 4-Amino-5-hydroxymethyl-2-methylpyrimidine diphosphate + 4-Methyl-5-(2-phosphooxyethyl)thiazole => Thiamin monophosphate. 4-Amino-5-hydroxymethyl-2-methylpyrimidine diphosphate + 4-Methyl-5-(2-phosphooxyethyl)thiazole <=> Diphosphate + Thiamin monophosphate (R03223, EC 2.5.1.3). Catalysed by thiamine-phosphate pyrophosphorylase: thiE (CLI_0534).

[Thiamine biosynthesis, archaea, AIR (+ NAD+) => TMP/TPP (module M00896, partly present)]
Step 1: Glycine + NAD+ => ADP-5-ethyl-4-methylthiazole-2-carboxylate. Reaction R12026. No gene is listed for this step.
Step 2: ADP-5-ethyl-4-methylthiazole-2-carboxylate => 2-(2-Carboxy-4-methylthiazol-5-yl)ethyl phosphate. Reaction R10711. No gene is listed for this step.
Step 3: New starting compound: Aminoimidazole ribotide => 4-Amino-2-methyl-5-(phosphooxymethyl)pyrimidine. Aminoimidazole ribotide + S-Adenosyl-L-methionine <=> 4-Amino-2-methyl-5-(phosphooxymethyl)pyrimidine + 5'-Deoxyadenosine + L-Methionine + Formate + CO (R03472, EC 4.1.99.17). Catalysed by phosphomethylpyrimidine synthase: thiC (CLI_2967).
Step 4: 4-Amino-2-methyl-5-(phosphooxymethyl)pyrimidine => 4-Amino-5-hydroxymethyl-2-methylpyrimidine diphosphate. Reaction R04509 (thiD-1, thiD-2), as in step 3 of module M00899.
Step 5: 4-Amino-5-hydroxymethyl-2-methylpyrimidine diphosphate + 2-(2-Carboxy-4-methylthiazol-5-yl)ethyl phosphate => Thiamin monophosphate. 4-Amino-5-hydroxymethyl-2-methylpyrimidine diphosphate + 2-(2-Carboxy-4-methylthiazol-5-yl)ethyl phosphate <=> Thiamin monophosphate + Diphosphate + CO2 (R10712, EC 2.5.1.3). Catalysed by thiamine-phosphate pyrophosphorylase: thiE.
Step 6: Thiamin monophosphate => Thiamin diphosphate. Reaction R00617. No gene is listed for this step.

[Further reactions]
L-Tyrosine => Iminoglycine. L-Tyrosine + S-Adenosyl-L-methionine + Reduced acceptor <=> Iminoglycine + 4-Cresol + 5'-Deoxyadenosine + L-Methionine + Acceptor (R10246, EC 4.1.99.19). Catalysed by 2-iminoacetate synthase: CLI_3808.
Thiamin monophosphate => Thiamine. Thiamin monophosphate + H2O <=> Thiamine + Orthophosphate (R02135, EC 3.1.3.100). Catalysed by ribosome biogenesis GTPase / thiamine phosphate phosphatase: rsgA (CLI_2564).
Thiamine => Thiamin diphosphate. ATP + Thiamine <=> AMP + Thiamin diphosphate (R00619, EC 2.7.6.2). Catalysed by thiamine pyrophosphokinase: CLI_2562.
Thiamin diphosphate => Thiamin monophosphate. Thiamin diphosphate + H2O <=> Thiamin monophosphate + Orthophosphate (R00615, EC 3.6.1.15, 3.6.1.-). Catalysed by nucleoside-triphosphatase: CLI_2950; ribosome biogenesis GTPase / thiamine phosphate phosphatase: rsgA.
Thiamin diphosphate => Thiamin triphosphate. Thiamin diphosphate + ADP <=> Thiamin triphosphate + AMP (R11319, EC 2.7.4.3). Catalysed by adenylate kinase: adk (CLI_3642).
Thiamine => 5-(2-Hydroxyethyl)-4-methylthiazole. Thiamine + Pyridine <=> Heteropyrithiamine + 5-(2-Hydroxyethyl)-4-methylthiazole (R02863, EC 2.5.1.2). Catalysed by thiamine pyridinylase: CLI_0856.
D-Glyceraldehyde 3-phosphate + Pyruvate => 1-Deoxy-D-xylulose 5-phosphate. Pyruvate + D-Glyceraldehyde 3-phosphate <=> 1-Deoxy-D-xylulose 5-phosphate + CO2 (R05636, EC 2.2.1.7). Catalysed by 1-deoxy-D-xylulose-5-phosphate synthase: dxs (CLI_1945).
[Enzyme]-cysteine + L-Cysteine => [Enzyme]-S-sulfanylcysteine. [Enzyme]-cysteine + L-Cysteine <=> [Enzyme]-S-sulfanylcysteine + L-Alanine (R07460, EC 2.8.1.7). Catalysed by cysteine desulfurase: iscS-2 (CLI_2631), iscS-1 (CLI_1264).

[Modules complete in this genome]
Thiamine salvage pathway, HMP/HET => TMP (M00899)
